Pathway: Biosynthesis of nucleotide sugars - Acetoanaerobium noterae
KEGG pathway anot01250
Organism: Acetoanaerobium noterae (Prokaryotes > Bacteria > Clostridia > Acetoanaerobium)
Genes are placed on KEGG's reference pathway by orthology. The organism may not use every step.
Only part of this genome's gene assignments is listed here.
Class: Pathway map

## UDP-MurNAc biosynthesis, Fru-6P => UDP-MurNAc (module M00995, complete in this genome)
(1) D-Fructose 6-phosphate => D-Glucosamine 6-phosphate. L-Glutamine + D-Fructose 6-phosphate <=> L-Glutamate + D-Glucosamine 6-phosphate (R00768, EC 2.6.1.16). Catalysed by glutamine---fructose-6-phosphate transaminase (isomerizing): glmS (ANDSL2_04920).
(2) D-Glucosamine 6-phosphate => alpha-D-Glucosamine 1-phosphate. Reaction R02060.
(3) alpha-D-Glucosamine 1-phosphate => N-Acetyl-alpha-D-glucosamine 1-phosphate. Acetyl-CoA + alpha-D-Glucosamine 1-phosphate <=> CoA + N-Acetyl-alpha-D-glucosamine 1-phosphate (R05332, EC 2.3.1.157). Catalysed by bifunctional UDP-N-acetylglucosamine pyrophosphorylase / glucosamine-1-phosphate N-acetyltransferase: glmU (ANDSL2_04390).
(4) N-Acetyl-alpha-D-glucosamine 1-phosphate => UDP-N-acetyl-alpha-D-glucosamine. UTP + N-Acetyl-alpha-D-glucosamine 1-phosphate <=> Diphosphate + UDP-N-acetyl-alpha-D-glucosamine (R00416, EC 2.7.7.23). Catalysed by bifunctional UDP-N-acetylglucosamine pyrophosphorylase / glucosamine-1-phosphate N-acetyltransferase: glmU.
(5) UDP-N-acetyl-alpha-D-glucosamine => UDP-N-acetyl-3-(1-carboxyvinyl)-D-glucosamine. Phosphoenolpyruvate + UDP-N-acetyl-alpha-D-glucosamine <=> UDP-N-acetyl-3-(1-carboxyvinyl)-D-glucosamine + Orthophosphate (R00660, EC 2.5.1.7). Catalysed by UDP-N-acetylglucosamine 1-carboxyvinyltransferase: murAA (ANDSL2_22990).
(6) UDP-N-acetyl-3-(1-carboxyvinyl)-D-glucosamine => UDP-N-acetylmuramate. Reaction R03191 or R03192.

## Further reactions
dTDP-glucose => dTDP-4-oxo-6-deoxy-D-glucose. dTDP-glucose <=> dTDP-4-oxo-6-deoxy-D-glucose + H2O (R06513, EC 4.2.1.46). Catalysed by dTDP-glucose 4,6-dehydratase: rfbB (ANDSL2_04010).
alpha-D-Glucose 6-phosphate => D-Glucose 1-phosphate. D-Glucose 1-phosphate <=> alpha-D-Glucose 6-phosphate (R00959, EC 5.4.2.2). Catalysed by phosphoglucomutase: pgcA (ANDSL2_16370).
D-Glucose 1-phosphate => ADP-glucose. ATP + D-Glucose 1-phosphate <=> Diphosphate + ADP-glucose (R00948, EC 2.7.7.27). Catalysed by glucose-1-phosphate adenylyltransferase: glgC (ANDSL2_09660), glgD (ANDSL2_09670).

## Modules complete in this genome
UDP-Glc biosynthesis, Glc => UDP-Glc (M00549)
UDP-GlcNAc biosynthesis, prokaryotes, Fru-6P => UDP-GlcNAc (M00909)
UDP-MurNAc biosynthesis, Fru-6P => UDP-MurNAc (M00995)
